One subsystem of ModelinRefCondition_udcpdp_c (bgoli/cbmpy-dev), a genome-scale metabolic model of an organism or community that the file does not name: 11 reactions.
The model file names no subsystems; reactions are grouped by the subsystem or pathway that their identifiers have in BiGG, VMH, KEGG or MetaCyc, so a group may be only a fragment of its pathway.

1. Mehler reaction, EC 1.6.3.2
   H+ + 0.5 O2 + NADPH => H2O + NADP+  (cytosol)

2. photosystem I (ferrocytochrome)
   2 Ferrocytochrome c6 [thylakoid lumen] + 2 Oxidized ferredoxin [cytosol] + 2 Photon [cytosol] => 2 Ferricytochrome c6 [thylakoid lumen] + 2 Reduced ferredoxin [cytosol]

3. ferredoxin---NADP+ reductase, EC 1.18.1.2
   H+ + NADP+ + 2 Reduced ferredoxin <=> NADPH + 2 Oxidized ferredoxin  (cytosol)

4. photosystem I (plastocyanin)
   2 Plastocyanin(Cu+) [thylakoid lumen] + 2 Oxidized ferredoxin [cytosol] + 2 Photon [cytosol] => 2 Plastocyanin(Cu2+) [thylakoid lumen] + 2 Reduced ferredoxin [cytosol]

5. Cyclic Electron Flow
   2 H+ [cytosol] + Plastoquinone [thylakoid lumen] + 2 Reduced ferredoxin [cytosol] => Plastoquinol [thylakoid lumen] + 2 Oxidized ferredoxin [cytosol]

6. cytochrome oxidase bd (plastocianine-8_ 2 protons) (lumen)
   Plastoquinol + 0.5 O2 => Plastoquinone + H2O  (thylakoid lumen)

7. photosystem II
   2 H+ [cytosol] + Plastoquinone [thylakoid lumen] + H2O [thylakoid lumen] + 2 Photon [cytosol] => 2 H+ [thylakoid lumen] + Plastoquinol [thylakoid lumen] + 0.5 O2 [thylakoid lumen]

8. cytochrome b6/f complex
   2 H+ [cytosol] + Plastoquinol [thylakoid lumen] + 2 Plastocyanin(Cu2+) [thylakoid lumen] => 4 H+ [thylakoid lumen] + Plastoquinone [thylakoid lumen] + 2 Plastocyanin(Cu+) [thylakoid lumen]

9. cytochrome c oxidase, synechocystis (2 protons)
   4 H+ [cytosol] + 2 Plastocyanin(Cu+) [thylakoid lumen] + 0.5 O2 [thylakoid lumen] => 2 H+ [thylakoid lumen] + 2 Plastocyanin(Cu2+) [thylakoid lumen] + H2O [thylakoid lumen]

10. cytochrome b6/f complex
   2 H+ [cytosol] + 2 Ferricytochrome c6 [thylakoid lumen] + Plastoquinol [thylakoid lumen] => 4 H+ [thylakoid lumen] + 2 Ferrocytochrome c6 [thylakoid lumen] + Plastoquinone [thylakoid lumen]

11. cytochrome c oxidase, synechocystis (2 protons)
   4 H+ [cytosol] + 2 Ferrocytochrome c6 [thylakoid lumen] + 0.5 O2 [thylakoid lumen] => 2 H+ [thylakoid lumen] + 2 Ferricytochrome c6 [thylakoid lumen] + H2O [thylakoid lumen]

Subsystem: Photosynthesis